AGORA2 Escherichia coli O104 H4 str 11 4632 C3: Ubiquinone and other terpenoid-quinone biosynthesis
Organism: Escherichia coli O104 H4 str 11 4632 C3
29 reactions and 18 genes.

1. oxidoreductase (2OMMBOX), EC 1.14.13.-
   2-Octaprenyl-3-methyl-6-methoxy-1,4-benzoquinone + Nicotinamide adenine dinucleotide phosphate - reduced + O2 => Water + Nicotinamide adenine dinucleotide phosphate + 2-Octaprenyl-3-methyl-5-hydroxy-6-methoxy-1,4-benzoquinone  (cytosol)
   Genes: 1068619.3.3987_16.peg

2. 3-demethylubiquinone-9 3-o-methyltransferase (DMQMT2), EC 2.1.1.64
   S-Adenosyl-L-methionine + 2-Octaprenyl-3-methyl-5-hydroxy-6-methoxy-1,4-benzoquinone <=> S-Adenosyl-L-homocysteine + Ubiquinone-8  (cytosol)
   Genes: 1068619.3.828_11.peg or 1068619.3.828_11.peg

3. S-adenosylmethione,2-demthylmenaquinone methyltransferase (menaquinone 7) (AMMQT72)
   S-Adenosyl-L-homocysteine + Menaquinol 7 + Nicotinamide adenine dinucleotide phosphate => 2-Demethylmenaquinone 7 + S-Adenosyl-L-methionine + Nicotinamide adenine dinucleotide phosphate - reduced  (cytosol)

4. 1,4-dihydroxy-2-naphthoate polyprenyltransferase (DHNAOT7), EC 2.5.1.74
   2-Demethylmenaquinone 7 + Carbon dioxide + Nicotinamide adenine dinucleotide - reduced + Diphosphate => 1,4-Dihydroxy-2-naphthoate + all-trans-Heptaprenyl diphosphate + Nicotinamide adenine dinucleotide  (cytosol)

5. 1,4-dihydroxy-2-naphthoate octaprenyltransferase (EC 2.5.1.74) (DHNAOPT)
   1,4-Dihydroxy-2-naphthoate + Phytyl diphosphate <=> Carbon dioxide + Demethylphylloquinone + proton + Diphosphate  (cytosol)
   Genes: WP_001307494.1

6. 1,4-dihydroxy-2-naphthoate octaprenyltransferase (DHNAOT)
   1,4-Dihydroxy-2-naphthoate + all-trans-Octaprenyl diphosphate => 2-Demethylmenaquinone 8 + Carbon dioxide + proton + Diphosphate  (cytosol)
   Genes: 1068619.3.2761.peg

7. S-adenosylmethione:2-demthylmenaquinone methyltransferase (menaquinone 8) (AMMQT8r)
   2-Demethylmenaquinone 8 + S-Adenosyl-L-methionine <=> S-Adenosyl-L-homocysteine + proton + Menaquinone 8  (cytosol)
   Genes: 1068619.3.2661.peg

8. 1,4-dihydroxy-2-naphthoate octaprenyltransferase (DHNAOT4), EC 2.5.1.74
   1,4-Dihydroxy-2-naphthoate + proton + all-trans-Octaprenyl diphosphate => 2-Demethylmenaquinol 8 + Carbon dioxide + Diphosphate  (cytosol)
   Genes: WP_001307494.1

9. S-adenosylmethione:2-demthylmenaquinole methyltransferase (menaquinone 8) (AMMQLT8), EC 2.1.1.163
   2-Demethylmenaquinol 8 + S-Adenosyl-L-methionine => S-Adenosyl-L-homocysteine + proton + Menaquinol 8  (cytosol)

10. 3-Dimethylubiquinonol 3-methyltransferase (DMQMT), EC 2.1.1.64
   2-Octaprenyl-3-methyl-5-hydroxy-6-methoxy-1,4-benzoquinol + S-Adenosyl-L-methionine => S-Adenosyl-L-homocysteine + proton + Ubiquinol-8  (cytosol)

11. 2-octaprenyl-6-hydroxyphenol methylase (OHPHM), EC 2.1.1.222, 2.1.1.64
   2-Octaprenyl-6-hydroxyphenol + S-Adenosyl-L-methionine => 2-Octaprenyl-6-methoxyphenol + S-Adenosyl-L-homocysteine + proton  (cytosol)
   Genes: 1068619.3.828_11.peg or 1068619.3.828_11.peg

12. 2-octaprenyl-6-methoxyphenol hydroxylase (2OMPHH), EC 1.14.13.-
   2-Octaprenyl-6-methoxyphenol + O2 => 2-Octaprenyl-6-methoxy-1,4-benzoquinone + Water  (cytosol)
   Genes: 1068619.3.1527.peg

13. 2-octaprenyl-6-methoxyphenol hydroxylase (anaerobic) (OMPHHX3), EC 1.14.13.-
   2-Octaprenyl-6-methoxyphenol + 2 ATP + 3 Water + Nicotinamide adenine dinucleotide => 2-Octaprenyl-6-methoxy-1,4-benzoquinol + 2 ADP + 3 proton + Nicotinamide adenine dinucleotide - reduced + 2 hydrogenphosphate  (cytosol)

14. 2-Octaprenyl-6-methoxy-benzoquinol methylase (OMBZLM), EC 2.1.1.201
   2-Octaprenyl-6-methoxy-1,4-benzoquinol + S-Adenosyl-L-methionine => 2-Octaprenyl-3-methyl-6-methoxy- 1,4-benzoquinol + S-Adenosyl-L-homocysteine + proton  (cytosol)

15. 2-Octaprenyl-3-methyl-6-methoxy-1,4-benzoquinol hydroxylase (anaerobic) (OMMBLHX3), EC 1.14.13.-
   2-Octaprenyl-3-methyl-6-methoxy- 1,4-benzoquinol + 2 ATP + 3 Water + Nicotinamide adenine dinucleotide => 2-Octaprenyl-3-methyl-5-hydroxy-6-methoxy-1,4-benzoquinol + 2 ADP + 3 proton + Nicotinamide adenine dinucleotide - reduced + 2 hydrogenphosphate  (cytosol)

16. Chorismate pyruvate lyase (CHRPL), EC 4.1.3.40
   chorismate => 4-hydroxybenzoate + Pyruvate  (cytosol)
   Genes: 1068619.3.2874_1.peg

17. Hydroxybenzoate octaprenyltransferase (HBZOPT), EC 2.5.1.39
   4-hydroxybenzoate + all-trans-Octaprenyl diphosphate => 3-Octaprenyl-4-hydroxybenzoate + Diphosphate  (cytosol)
   Genes: 1068619.3.2875_4.peg

18. Octaprenyl-hydroxybenzoate decarboxylase (OPHBDC), EC 4.1.1.-
   3-Octaprenyl-4-hydroxybenzoate + proton => 2-Octaprenylphenol + Carbon dioxide  (cytosol)
   Genes: 1068619.3.2669_6.peg

19. R04987 (NOPHMO), EC 1.14.13.-
   2-Octaprenylphenol + proton + Nicotinamide adenine dinucleotide phosphate - reduced + O2 => 2-Octaprenyl-6-hydroxyphenol + Water + Nicotinamide adenine dinucleotide phosphate  (cytosol)
   Genes: 1068619.3.1526.peg

20. 2-Octaprenylphenol hydroxylase (anaerobic) (OPHHX3)
   2-Octaprenylphenol + 2 ATP + 3 Water + Nicotinamide adenine dinucleotide => 2-Octaprenyl-6-hydroxyphenol + 2 ADP + 3 proton + Nicotinamide adenine dinucleotide - reduced + 2 hydrogenphosphate  (cytosol)

21. 2 succinyl 6 hydroxy 2 4 cyclohexadiene 1 carboxylate synthase (2S6HCC), EC 4.2.99.20, 2.2.1.9
   2-Oxoglutarate + proton + Isochorismate <=> 2-Succinyl-6-hydroxy-2,4-cyclohexadiene-1-carboxylate + Carbon dioxide + Pyruvate  (cytosol)

22. O-succinylbenzoate-CoA synthase (SUCBZS), EC 4.2.1.-
   2-Succinyl-6-hydroxy-2,4-cyclohexadiene-1-carboxylate => Water + o-Succinylbenzoate  (cytosol)
   Genes: 1068619.3.856.peg

23. o-succinylbenzoate-CoA ligase (SUCBZL), EC 6.2.1.26
   ATP + Coenzyme A + o-Succinylbenzoate => AMP + Diphosphate + O-Succinylbenzoyl-CoA  (cytosol)
   Genes: 1068619.3.855.peg

24. 1,4-dihydroxy-2-naphthoyl-CoA synthase (DHNAS)
   proton + O-Succinylbenzoyl-CoA => 1,4-Dihydroxy-2-naphthoyl-CoA + Water  (cytosol)
   Genes: EUMG_RS20890

25. 1,4-dihydroxy-2-naphthoyl-CoA hydrolase (NCOAH)
   1,4-Dihydroxy-2-naphthoyl-CoA + Water => Coenzyme A + 1,4-Dihydroxy-2-naphthoate + proton  (cytosol)
   Genes: 1068619.3.141.peg

26. naphthoate synthase (NPHS), EC 4.1.3.36
   O-Succinylbenzoyl-CoA => Coenzyme A + 1,4-Dihydroxy-2-naphthoate  (cytosol)
   Genes: 1068619.3.857.peg

27. isochorismate synthase (ICHORS), EC 5.4.99.6
   chorismate <=> Isochorismate  (cytosol)
   Genes: 1068619.3.860.peg

28. 2-succinyl-5-enolpyruvyl-6-hydroxy-3-cyclohexene-1-carboxylic-acid synthase (SEPHCHS), EC 2.2.1.9
   2-Oxoglutarate + proton + Isochorismate => 2-Succinyl-5-enolpyruvyl-6-hydroxy-3-cyclohexene-1-carboxylate + Carbon dioxide  (cytosol)
   Genes: 1068619.3.859.peg

29. 2-succinyl-6-hydroxy-2,4-cyclohexadiene-1-carboxylate synthase (SHCHCS3), EC 4.2.99.20
   2-Succinyl-5-enolpyruvyl-6-hydroxy-3-cyclohexene-1-carboxylate => 2-Succinyl-6-hydroxy-2,4-cyclohexadiene-1-carboxylate + Pyruvate  (cytosol)
   Genes: 1068619.3.858.peg

Genes: 1068619.3.3987_16.peg, 1068619.3.1527.peg, 1068619.3.2661.peg, 1068619.3.2874_1.peg, WP_001307494.1, 1068619.3.2761.peg, EUMG_RS20890, 1068619.3.828_11.peg, 1068619.3.2875_4.peg, 1068619.3.860.peg, 1068619.3.141.peg, 1068619.3.1526.peg, 1068619.3.857.peg, 1068619.3.2669_6.peg, 1068619.3.859.peg, 1068619.3.858.peg, 1068619.3.855.peg, 1068619.3.856.peg